beta-Alanine metabolism in Francisella tularensis subsp. tularensis (strain SCHU S4 / Schu 4)
Subsystem of Path2Models BMID000000140393, a genome-scale metabolic model of Francisella tularensis subsp. tularensis (strain SCHU S4 / Schu 4). It holds 6 reactions and 6 genes.
The model assigns no subsystems; reactions are grouped by the KEGG pathway of their KEGG reaction, so a group may be only a fragment of its pathway. Arrows are two-way because the pipeline did not curate directions.

1. 4-aminobutanal:NAD+ 1-oxidoreductase (MNXR337_i), EC 1.2.1.-, 1.2.1.19, 1.2.1.3
   H2O + 4-ammoniobutanal + NAD(+) <-> 2 H(+) + NADH(2-) + 4-aminobutanoate  (intracellular)
   Genes: FTT_0552

2. 3-aminopropanal:NAD+ oxidoreductase (MNXR938_i), EC 1.2.1.-, 1.2.1.19, 1.2.1.3, 1.2.1.5, 1.2.1.8
   H2O + 3-ammoniopropanal + NAD(+) <-> 2 H(+) + NADH(2-) + beta-alanine zwitterion  (intracellular)
   Genes: FTT_0552

3. (R)-Pantoate:beta-alanine ligase (AMP-forming) (MNXR4088_i), EC 6.3.2.1
   H(+) + diphosphate(3-) + AMP + (R)-pantothenate <-> beta-alanine zwitterion + ATP + (R)-pantoate  (intracellular)
   Genes: FTT_1390

4. L-aspartate 1-carboxy-lyase (beta-alanine-forming) (MNXR855_i), EC 4.1.1.11, 4.1.1.15
   H(+) + L-aspartate(1-) <-> CO(2) + beta-alanine zwitterion  (intracellular)
   Genes: FTT_1722c or FTT_1391

5. S-adenosylmethioninamine:spermidine 3-aminopropyltransferase (MNXR4895_i), EC 2.5.1.16, 2.5.1.22
   H(+) + 5'-S-methyl-5'-thioadenosine + spermine(4+) <-> spermidine(3+) + S-adenosylmethioninaminium  (intracellular)
   Genes: FTT_0431

6. Propanoyl-CoA:(acceptor) 2,3-oxidoreductase (MNXR55842_i), EC 1.3.8.7, 1.3.99.3
   H(+) + propionyl-CoA(4-) + FAD <-> H(+) + FADH2 + acryloyl-CoA(4-)  (intracellular)
   Genes: FTT_1529